Pathway: Biosynthesis of secondary metabolites - Salmonella enterica subsp. enterica serovar Enteritidis EC20090193 (part 2 of 3)
KEGG pathway seno01110
Organism: Salmonella enterica subsp. enterica serovar Enteritidis EC20090193 (Prokaryotes > Bacteria > Enterobacteria > Salmonella)
The steps and any description are KEGG's general ones. This genome's genes are matched to them by orthology.

[Threonine biosynthesis, aspartate => homoserine => threonine (module M00018, complete in this genome)]
5. O-Phospho-L-homoserine <=> L-Threonine. O-Phospho-L-homoserine + H2O <=> L-Threonine + Orthophosphate (R01466, EC 4.2.3.1). Catalysed by threonine synthase: AU37_00010.

[Trehalose biosynthesis, D-glucose-1P => trehalose (module M00565, complete in this genome)]
1. D-Glucose 1-phosphate <=> ADP-glucose. ATP + D-Glucose 1-phosphate <=> Diphosphate + ADP-glucose (R00948, EC 2.7.7.27). Catalysed by glucose-1-phosphate adenylyltransferase: glgC (AU37_17335).
2. ADP-glucose <=> Amylose. ADP-glucose + Amylose <=> ADP + Amylose (R02421, EC 2.4.1.21). Catalysed by starch synthase: glgA (AU37_17330).
3. Amylose <=> Starch (R02110, EC 2.4.1.18). Catalysed by 1,4-alpha-glucan branching enzyme: AU37_17345.
4. Starch <=> Maltodextrin. Starch + n H2O <=> (n+1) Maltodextrin (R11261, EC 3.2.1.68). Catalysed by isoamylase: AU37_07730.
5. Maltodextrin <=> 1-alpha-D-[(1->4)-alpha-D-Glucosyl](n-1)-alpha-D-glucopyranoside (R01824, EC 5.4.99.15). Catalysed by (1->4)-alpha-D-glucan 1-alpha-D-glucosylmutase: AU37_07725.
6. 1-alpha-D-[(1->4)-alpha-D-Glucosyl](n-1)-alpha-D-glucopyranoside <=> alpha,alpha-Trehalose. 1-alpha-D-[(1->4)-alpha-D-Glucosyl](n-1)-alpha-D-glucopyranoside + H2O <=> alpha,alpha-Trehalose + Maltodextrin (R11256, EC 3.2.1.141). Catalysed by maltooligosyltrehalose trehalohydrolase: AU37_07720.

[Pantothenate biosynthesis, valine/L-aspartate => pantothenate (module M00119, complete in this genome)]
1. L-Valine <=> 3-Methyl-2-oxobutanoic acid. Reaction R01214 (AU37_19140), as in step 5 of module M00019.
2. 3-Methyl-2-oxobutanoic acid <=> 2-Dehydropantoate. 5,10-Methylenetetrahydrofolate + 3-Methyl-2-oxobutanoic acid + H2O <=> Tetrahydrofolate + 2-Dehydropantoate (R01226, EC 2.1.2.11). Catalysed by 3-methyl-2-oxobutanoate hydroxymethyltransferase: panB (AU37_00930).
3. 2-Dehydropantoate <=> (R)-Pantoate. (R)-Pantoate + NADP+ <=> 2-Dehydropantoate + NADPH + H+ (R02472, EC 1.1.1.169). Catalysed by 2-dehydropantoate 2-reductase: AU37_02120, AU37_12940.
4. New starting compound: L-Aspartate <=> beta-Alanine. L-Aspartate <=> beta-Alanine + CO2 (R00489, EC 4.1.1.11). Catalysed by aspartate 1-decarboxylase: AU37_00920.
5. (R)-Pantoate + beta-Alanine <=> Pantothenate. ATP + (R)-Pantoate + beta-Alanine <=> AMP + Diphosphate + Pantothenate (R02473, EC 6.3.2.1). Catalysed by pantoate--beta-alanine ligase: panC (AU37_00925).

[Leucine biosynthesis, 2-oxoisovalerate => 2-oxoisocaproate (module M00432, complete in this genome)]
1. 3-Methyl-2-oxobutanoic acid + Acetyl-CoA <=> alpha-Isopropylmalate. alpha-Isopropylmalate + CoA <=> Acetyl-CoA + 3-Methyl-2-oxobutanoic acid + H2O (R01213, EC 2.3.3.13). Catalysed by 2-isopropylmalate synthase: AU37_00570.
2. alpha-Isopropylmalate <=> (2R,3S)-3-Isopropylmalate. alpha-Isopropylmalate <=> 2-Isopropylmaleate + H2O (R03968, EC 4.2.1.33). Catalysed by 3-isopropylmalate/(R)-2-methylmalate dehydratase large subunit: AU37_00560, AU37_01585; 3-isopropylmalate/(R)-2-methylmalate dehydratase small subunit: leuD (AU37_00555), AU37_01590. Then: (2R,3S)-3-Isopropylmalate <=> 2-Isopropylmaleate + H2O (R04001, EC 4.2.1.33). Catalysed by 3-isopropylmalate/(R)-2-methylmalate dehydratase large subunit: AU37_00560, AU37_01585; 3-isopropylmalate/(R)-2-methylmalate dehydratase small subunit: leuD, AU37_01590.
3. (2R,3S)-3-Isopropylmalate => 4-Methyl-2-oxopentanoate. (2R,3S)-3-Isopropylmalate + NAD+ <=> (2S)-2-Isopropyl-3-oxosuccinate + NADH + H+ (R04426, EC 1.1.1.85). Catalysed by 3-isopropylmalate dehydrogenase: AU37_00565. Then: 4-Methyl-2-oxopentanoate + CO2 <=> (2S)-2-Isopropyl-3-oxosuccinate (R01652). Non-enzymatic.

[dTDP-L-Rha biosynthesis, Glc-1P => dTDP-L-Rha (module M00793, complete in this genome)]
1. D-Glucose 1-phosphate <=> dTDP-glucose. dTTP + D-Glucose 1-phosphate <=> Diphosphate + dTDP-glucose (R02328, EC 2.7.7.24). Catalysed by glucose-1-phosphate thymidylyltransferase: AU37_10580.
2. dTDP-glucose <=> dTDP-4-oxo-6-deoxy-D-glucose. dTDP-glucose <=> dTDP-4-oxo-6-deoxy-D-glucose + H2O (R06513, EC 4.2.1.46). Catalysed by dTDP-glucose 4,6-dehydratase: AU37_10590, AU37_19230.
3. dTDP-4-oxo-6-deoxy-D-glucose <=> dTDP-4-dehydro-beta-L-rhamnose (R06514, EC 5.1.3.13). Catalysed by dTDP-4-dehydrorhamnose 3,5-epimerase: AU37_10575.
4. dTDP-4-dehydro-beta-L-rhamnose <=> dTDP-L-rhamnose. dTDP-L-rhamnose + NADP+ <=> dTDP-4-dehydro-beta-L-rhamnose + NADPH + H+ (R02777, EC 1.1.1.133). Catalysed by dTDP-4-dehydrorhamnose reductase: AU37_10585.

[Phenylalanine biosynthesis, chorismate => phenylpyruvate => phenylalanine (module M00024, complete in this genome)]
1. Chorismate <=> Prephenate (R01715, EC 5.4.99.5). Catalysed by chorismate mutase: AU37_09245; chorismate mutase / prephenate dehydratase: pheA (AU37_13135); chorismate mutase / prephenate dehydrogenase: tyrA (AU37_13145).
2. Prephenate <=> Phenylpyruvate. Prephenate <=> Phenylpyruvate + H2O + CO2 (R01373, EC 4.2.1.51). Catalysed by chorismate mutase / prephenate dehydratase: pheA.
3. Phenylpyruvate <=> L-Phenylalanine. L-Phenylalanine + 2-Oxoglutarate <=> Phenylpyruvate + L-Glutamate (R00694, EC 2.6.1.1, 2.6.1.57, 2.6.1.9). Catalysed by aspartate aminotransferase: AU37_04665; histidinol-phosphate aminotransferase: AU37_10465; aromatic-amino-acid transaminase: AU37_20785.

[Cysteine biosynthesis, serine => cysteine (module M00021, complete in this genome)]
1. L-Serine <=> O-Acetyl-L-serine. L-Serine + Acetyl-CoA <=> O-Acetyl-L-serine + CoA (R00586, EC 2.3.1.30). Catalysed by serine O-acetyltransferase: cysE (AU37_18175).
2. O-Acetyl-L-serine + Hydrogen sulfide <=> L-Cysteine. O-Acetyl-L-serine + Hydrogen sulfide <=> L-Cysteine + Acetate (R00897, EC 2.5.1.47). Catalysed by cysteine synthase: AU37_02240, AU37_12240.

[C10-C20 isoprenoid biosynthesis, bacteria (module M00364, complete in this genome)]
1. Dimethylallyl diphosphate + Isopentenyl diphosphate <=> Geranyl diphosphate. Dimethylallyl diphosphate + Isopentenyl diphosphate <=> Diphosphate + Geranyl diphosphate (R01658, EC 2.5.1.1). Catalysed by farnesyl diphosphate synthase: AU37_02060.
2. Geranyl diphosphate + Isopentenyl diphosphate <=> trans,trans-Farnesyl diphosphate. Geranyl diphosphate + Isopentenyl diphosphate <=> Diphosphate + trans,trans-Farnesyl diphosphate (R02003, EC 2.5.1.10). Catalysed by farnesyl diphosphate synthase: AU37_02060.
3. trans,trans-Farnesyl diphosphate + Isopentenyl diphosphate <=> Geranylgeranyl diphosphate. Reaction R02061. No gene is listed for this step.

[Lysine biosynthesis, DAP aminotransferase pathway, aspartate => lysine (module M00527, partly present)]
1. L-Aspartate <=> 4-Phospho-L-aspartate. Reaction R00480 (AU37_20645, thrA, metL), as in step 1 of module M00018.
2. 4-Phospho-L-aspartate <=> L-Aspartate 4-semialdehyde. Reaction R02291 (AU37_17350), as in step 2 of module M00018.
3. L-Aspartate 4-semialdehyde <=> (2S,4S)-4-Hydroxy-2,3,4,5-tetrahydrodipicolinate. L-Aspartate 4-semialdehyde + Pyruvate <=> (2S,4S)-4-Hydroxy-2,3,4,5-tetrahydrodipicolinate + H2O (R10147, EC 4.3.3.7). Catalysed by 4-hydroxy-tetrahydrodipicolinate synthase: AU37_12530.
4. (2S,4S)-4-Hydroxy-2,3,4,5-tetrahydrodipicolinate <=> 2,3,4,5-Tetrahydrodipicolinate. 2,3,4,5-Tetrahydrodipicolinate + NAD+ + H2O <=> (2S,4S)-4-Hydroxy-2,3,4,5-tetrahydrodipicolinate + NADH + H+ (R04198, EC 1.17.1.8). Catalysed by 4-hydroxy-tetrahydrodipicolinate reductase: AU37_00320. Alternatively: 2,3,4,5-Tetrahydrodipicolinate + NADP+ + H2O <=> (2S,4S)-4-Hydroxy-2,3,4,5-tetrahydrodipicolinate + NADPH + H+ (R04199, EC 1.17.1.8). Catalysed by 4-hydroxy-tetrahydrodipicolinate reductase: AU37_00320.
5. 2,3,4,5-Tetrahydrodipicolinate <=> LL-2,6-Diaminoheptanedioate. Reaction R07613. No gene is listed for this step.
6. LL-2,6-Diaminoheptanedioate <=> meso-2,6-Diaminoheptanedioate (R02735, EC 5.1.1.7). Catalysed by diaminopimelate epimerase: dapF (AU37_19340).
7. meso-2,6-Diaminoheptanedioate <=> L-Lysine. meso-2,6-Diaminoheptanedioate <=> L-Lysine + CO2 (R00451, EC 4.1.1.20). Catalysed by diaminopimelate decarboxylase: AU37_14520.

[Ornithine-ammonia cycle (module M00978, partly present)]
1. Ammonia <=> L-Glutamine. ATP + L-Glutamate + Ammonia <=> ADP + Orthophosphate + L-Glutamine (R00253, EC 6.3.1.2). Catalysed by glutamine synthetase: glnA (AU37_19635).
2. L-Glutamine <=> Carbamoyl phosphate. 2 ATP + L-Glutamine + HCO3- + H2O <=> 2 ADP + Orthophosphate + L-Glutamate + Carbamoyl phosphate (R00575, EC 6.3.5.5). Catalysed by carbamoyl-phosphate synthase large subunit: carB (AU37_00330); carbamoyl-phosphate synthase small subunit: AU37_00325.
3. Carbamoyl phosphate <=> L-Citrulline. Carbamoyl phosphate + L-Ornithine <=> Orthophosphate + L-Citrulline (R01398, EC 2.1.3.3). Catalysed by ornithine carbamoyltransferase: AU37_21770, AU37_21790.
4. L-Citrulline <=> N-(L-Arginino)succinate. ATP + L-Citrulline + L-Aspartate <=> AMP + Diphosphate + N-(L-Arginino)succinate (R01954, EC 6.3.4.5). Catalysed by argininosuccinate synthase: AU37_16110.
5. N-(L-Arginino)succinate <=> L-Arginine. N-(L-Arginino)succinate <=> Fumarate + L-Arginine (R01086, EC 4.3.2.1). Catalysed by argininosuccinate lyase: AU37_20265.
6. L-Arginine <=> CO2 + Ammonia. Reaction R13308. No gene is listed for this step.

[Further reactions]
- 3-Oxo-OPC8-CoA <=> OPC6-CoA. OPC6-CoA + Acetyl-CoA <=> CoA + 3-Oxo-OPC8-CoA (R07891, EC 2.3.1.16). Catalysed by acetyl-CoA acyltransferase: fadI (AU37_12010), fadA (AU37_19515).
- 3-Oxo-OPC6-CoA <=> OPC4-CoA. OPC4-CoA + Acetyl-CoA <=> CoA + 3-Oxo-OPC6-CoA (R07895, EC 2.3.1.16). Catalysed by acetyl-CoA acyltransferase: fadI, fadA.
- 3-Oxo-OPC4-CoA <=> (+)-7-Isojasmonic acid CoA. (+)-7-Isojasmonic acid CoA + Acetyl-CoA <=> CoA + 3-Oxo-OPC4-CoA (R07899, EC 2.3.1.16). Catalysed by acetyl-CoA acyltransferase: fadI, fadA.
- Acetyl-CoA <=> Acetoacetyl-CoA. 2 Acetyl-CoA <=> CoA + Acetoacetyl-CoA (R00238, EC 2.3.1.16, 2.3.1.9). Catalysed by acetyl-CoA C-acetyltransferase: AU37_14550; acetyl-CoA acyltransferase: fadI, fadA.
- trans-Anhydromevalonate 5-phosphate <=> Isopentenyl phosphate. trans-Anhydromevalonate 5-phosphate <=> Isopentenyl phosphate + CO2 (R12895, EC 4.1.1.126). Catalysed by flavin prenyltransferase: AU37_11840, AU37_14030.
- 2-Phosphoglycolate <=> Glycolate. 2-Phosphoglycolate + H2O <=> Glycolate + Orthophosphate (R01334, EC 3.1.3.18). Catalysed by phosphoglycolate phosphatase: AU37_17070.
- Hydrogen peroxide <=> Oxygen. 2 Hydrogen peroxide <=> Oxygen + 2 H2O (R00009, EC 1.11.1.6). Catalysed by catalase: katE (AU37_08935).
- Glycine <=> L-Serine. 5,10-Methylenetetrahydrofolate + Glycine + H2O <=> Tetrahydrofolate + L-Serine (R00945, EC 2.1.2.1). Catalysed by glycine hydroxymethyltransferase: AU37_12855, glyA (AU37_20155).
- Hydroxypyruvate <=> D-Glycerate. D-Glycerate + NAD+ <=> Hydroxypyruvate + NADH + H+ (R01388, EC 1.1.1.81). Catalysed by glyoxylate/hydroxypyruvate/2-ketogluconate reductase: AU37_17905; glyoxylate/hydroxypyruvate reductase: ghrA (AU37_09895).
- Hydroxypyruvate <=> D-Glycerate. D-Glycerate + NADP+ <=> Hydroxypyruvate + NADPH + H+ (R01392, EC 1.1.1.79, 1.1.1.81). Catalysed by glyoxylate/hydroxypyruvate/2-ketogluconate reductase: AU37_17905; glyoxylate/hydroxypyruvate reductase: ghrA.
- Glycine <=> Ammonia. Glycine + Tetrahydrofolate + NAD+ <=> 5,10-Methylenetetrahydrofolate + Ammonia + CO2 + NADH + H+ (R01221, EC 1.4.1.27). Catalysed by glycine cleavage system P protein (glycine dehydrogenase): AU37_14730; dihydrolipoyl dehydrogenase: AU37_00780; glycine cleavage system T protein (aminomethyltransferase): gcvT (AU37_14740); glycine cleavage system H protein: AU37_14735.
- 3,4-Dihydroxy-L-phenylalanine <=> 4,5-seco-Dopa. 3,4-Dihydroxy-L-phenylalanine + Oxygen <=> 4,5-seco-Dopa (R08836, EC 1.13.11.-). Catalysed by 4,5-DOPA dioxygenase extradiol: AU37_15425.
- D-Fructose 6-phosphate <=> D-Mannose 6-phosphate. D-Mannose 6-phosphate <=> D-Fructose 6-phosphate (R00772, EC 5.3.1.8). Catalysed by mannose-6-phosphate isomerase: AU37_08185.
- D-Mannose 6-phosphate <=> D-Mannose 1-phosphate (R01818, EC 5.4.2.8). Catalysed by phosphomannomutase: AU37_10515, AU37_10625.
- D-Mannose 1-phosphate <=> GDP-mannose. GTP + D-Mannose 1-phosphate <=> Diphosphate + GDP-mannose (R00885, EC 2.7.7.13). Catalysed by mannose-1-phosphate guanylyltransferase: AU37_10520, cpsB (AU37_10630).
- Anthraniloyl-CoA <=> 2-Methylquinolin-4-ol. Anthraniloyl-CoA + 2 Malonyl-CoA <=> 2-Methylquinolin-4-ol + 3 CO2 + 3 CoA (R12049, EC 2.3.1.-). Catalysed by acyl carrier protein: AU37_09595, iacP (AU37_13835).
- Indoleglycerol phosphate <=> Indole. Indoleglycerol phosphate <=> Indole + D-Glyceraldehyde 3-phosphate (R02340, EC 4.2.1.20). Catalysed by tryptophan synthase alpha chain: AU37_06720; tryptophan synthase beta chain: AU37_06725.
- L-Methionine <=> S-Adenosyl-L-methionine. Orthophosphate + Diphosphate + S-Adenosyl-L-methionine <=> ATP + L-Methionine + H2O (R00177, EC 2.5.1.6). Catalysed by S-adenosylmethionine synthetase: AU37_14915.
- Prephenate <=> L-Arogenate. Oxaloacetate + L-Arogenate <=> L-Aspartate + Prephenate (R01731, EC 2.6.1.57). Catalysed by aromatic-amino-acid transaminase: AU37_20785.
- L-Ornithine <=> D-Ornithine (R00672, EC 5.1.1.12). Catalysed by ornithine racemase: AU37_11850.
- L-Arogenate <=> L-Phenylalanine. L-Arogenate <=> L-Phenylalanine + H2O + CO2 (R00691, EC 4.2.1.51). Catalysed by chorismate mutase / prephenate dehydratase: pheA.
- L-Lysine <=> Cadaverine. L-Lysine <=> Cadaverine + CO2 (R00462, EC 4.1.1.18). Catalysed by lysine decarboxylase: AU37_01195, AU37_12875.
- L-Glutamate + L-Cysteine => gamma-L-Glutamyl-L-cysteine. ATP + L-Glutamate + L-Cysteine <=> ADP + Orthophosphate + gamma-L-Glutamyl-L-cysteine (R00894, EC 6.3.2.2). Catalysed by glutamate---cysteine ligase: AU37_13520.
- trans,trans-Farnesyl diphosphate <=> di-trans,poly-cis-Undecaprenyl diphosphate. trans,trans-Farnesyl diphosphate + 8 Isopentenyl diphosphate <=> di-trans,poly-cis-Undecaprenyl diphosphate + 8 Diphosphate (R06447, EC 2.5.1.31). Catalysed by undecaprenyl diphosphate synthase: AU37_01130.
- trans,trans-Farnesyl diphosphate <=> all-trans-Octaprenyl diphosphate. trans,trans-Farnesyl diphosphate + 5 Isopentenyl diphosphate <=> all-trans-Octaprenyl diphosphate + 5 Diphosphate (R09248, EC 2.5.1.90). Catalysed by octaprenyl-diphosphate synthase: AU37_16190.
- Acyl-carrier protein + Malonyl-CoA <=> Malonyl-[acyl-carrier protein]. Malonyl-CoA + Acyl-carrier protein <=> CoA + Malonyl-[acyl-carrier protein] (R01626, EC 2.3.1.39). Catalysed by [acyl-carrier-protein] S-malonyltransferase: AU37_09605.
- Acetyl-CoA <=> Malonyl-CoA. ATP + Acetyl-CoA + HCO3- <=> ADP + Orthophosphate + Malonyl-CoA (R00742, EC 6.4.1.2). Catalysed by acetyl-CoA carboxylase, biotin carboxylase subunit: AU37_16570; acetyl-CoA carboxylase carboxyl transferase subunit alpha: AU37_01185; acetyl-CoA carboxylase carboxyl transferase subunit beta: AU37_11895; acetyl-CoA carboxylase biotin carboxyl carrier protein: AU37_16565.
- Acetate <=> Acetyl-CoA. ATP + Acetate + CoA <=> AMP + Diphosphate + Acetyl-CoA (R00235, EC 6.2.1.1). Catalysed by acetyl-CoA synthetase: AU37_20920.
- Propanoyl-CoA + Acetyl-CoA <=> 2-Methylacetoacetyl-CoA. Propanoyl-CoA + Acetyl-CoA <=> CoA + 2-Methylacetoacetyl-CoA (R00927, EC 2.3.1.16). Catalysed by acetyl-CoA acyltransferase: fadI, fadA.
- cis-beta-D-Glucosyl-2-hydroxycinnamate <=> cis-2-Hydroxycinnamate. cis-beta-D-Glucosyl-2-hydroxycinnamate + H2O <=> cis-2-Hydroxycinnamate + D-Glucose (R04998, EC 3.2.1.21). Catalysed by beta-glucosidase: AU37_10925.
- Acetaldehyde <=> Acetate. Acetaldehyde + NADP+ + H2O <=> Acetate + NADPH + H+ (R00711, EC 1.2.1.-). Catalysed by aldehyde dehydrogenase: AU37_18080.
- Malonyl-CoA <=> Dodecanoyl-[acyl-carrier protein]. Malonyl-CoA + Acetyl-CoA <=> Dodecanoyl-[acyl-carrier protein] (R11671). Catalysed by 3-oxoacyl-[acyl-carrier protein] reductase: fabG (AU37_09600); enoyl-[acyl-carrier protein] reductase I: AU37_06865; [acyl-carrier-protein] S-malonyltransferase: AU37_09605.
- L-Aspartate <=> Oxaloacetate. L-Aspartate + 2-Oxoglutarate <=> Oxaloacetate + L-Glutamate (R00355, EC 2.6.1.1). Catalysed by aspartate aminotransferase: AU37_04665.
- Oxaloacetate <=> Phosphoenolpyruvate. ATP + Oxaloacetate <=> ADP + Phosphoenolpyruvate + CO2 (R00341, EC 4.1.1.49). Catalysed by phosphoenolpyruvate carboxykinase (ATP): AU37_17160.
- Pyruvate <=> Phosphoenolpyruvate. ATP + Pyruvate + H2O <=> AMP + Phosphoenolpyruvate + Orthophosphate (R00199, EC 2.7.9.2). Catalysed by pyruvate, water dikinase: AU37_08780.
- Pyruvate <=> Phosphoenolpyruvate. ATP + Pyruvate <=> ADP + Phosphoenolpyruvate (R00200, EC 2.7.1.40). Catalysed by pyruvate kinase: AU37_05760, AU37_08640.
- Pyruvate <=> Acetyl-CoA. Pyruvate + CoA + NAD+ <=> Acetyl-CoA + CO2 + NADH + H+ (R00209, EC 1.2.1.104). Catalysed by pyruvate dehydrogenase E1 component: aceE (AU37_00770); dihydrolipoyl dehydrogenase: AU37_00780; pyruvate dehydrogenase E2 component (dihydrolipoyllysine-residue acetyltransferase): aceF (AU37_00775).
- Pyruvate <=> Acetyl-CoA. 2 Reduced ferredoxin + Acetyl-CoA + CO2 + 2 H+ <=> 2 Oxidized ferredoxin + Pyruvate + CoA (R01196, EC 1.2.7.1). Catalysed by pyruvate-ferredoxin/flavodoxin oxidoreductase: AU37_07230.
- 4-Coumarate <=> 4-Hydroxystyrene. 4-Coumarate <=> 4-Hydroxystyrene + CO2 (R02952, EC 4.1.1.102). Catalysed by flavin prenyltransferase: AU37_11840, AU37_14030.
- Sinapyl alcohol <=> Syringyl lignin (R03919, EC 1.11.1.21). Catalysed by catalase-peroxidase: AU37_20185.
- L-Tyrosine <=> 3-(4-Hydroxyphenyl)pyruvate. L-Tyrosine + 2-Oxoglutarate <=> 3-(4-Hydroxyphenyl)pyruvate + L-Glutamate (R00734, EC 2.6.1.1, 2.6.1.57, 2.6.1.9). Catalysed by aspartate aminotransferase: AU37_04665; histidinol-phosphate aminotransferase: AU37_10465; aromatic-amino-acid transaminase: AU37_20785.
- Coniferyl alcohol <=> Guaiacyl lignin (R02596, EC 1.11.1.21). Catalysed by catalase-peroxidase: AU37_20185.
- 4-Coumaryl alcohol <=> p-Hydroxyphenyl lignin (R04007, EC 1.11.1.21). Catalysed by catalase-peroxidase: AU37_20185.
- Dimethylallyl diphosphate <=> tRNA containing 6-isopentenyladenosine. Dimethylallyl diphosphate + tRNA adenine <=> Diphosphate + tRNA containing 6-isopentenyladenosine (R01122, EC 2.5.1.75). Catalysed by tRNA dimethylallyltransferase: miaA (AU37_21340).
- Dimethylallyl diphosphate <=> 1-Hydroxy-2-methyl-2-butenyl 4-diphosphate. Dimethylallyl diphosphate + 2 Oxidized ferredoxin + H2O <=> 1-Hydroxy-2-methyl-2-butenyl 4-diphosphate + 2 Reduced ferredoxin + 2 H+ (R08210, EC 1.17.7.4). Catalysed by 4-hydroxy-3-methylbut-2-en-1-yl diphosphate reductase: ispH.
- Menaquinone <=> Menaquinol. Menaquinone + H+ + NADH <=> Menaquinol + NAD+ (R02964, EC 1.6.5.2). Catalysed by NAD(P)H dehydrogenase (quinone): AU37_05055; NAD(P)H dehydrogenase (quinone): AU37_21550.
- Isochorismate <=> (2S,3S)-2,3-Dihydro-2,3-dihydroxybenzoate. Isochorismate + H2O <=> (2S,3S)-2,3-Dihydro-2,3-dihydroxybenzoate + Pyruvate (R03037, EC 3.3.2.1). Catalysed by bifunctional isochorismate lyase / aryl carrier protein: AU37_02890.
- (2S,3S)-2,3-Dihydro-2,3-dihydroxybenzoate <=> 2,3-Dihydroxybenzoate. (2S,3S)-2,3-Dihydro-2,3-dihydroxybenzoate + NAD+ <=> 2,3-Dihydroxybenzoate + NADH + H+ (R01505, EC 1.3.1.28). Catalysed by 2,3-dihydro-2,3-dihydroxybenzoate dehydrogenase: AU37_02895.
- 2,3-Dihydroxybenzoate <=> Enterochelin. 6 ATP + 3 2,3-Dihydroxybenzoate + 3 L-Serine <=> Enterochelin + 6 AMP + 6 Diphosphate (R07644, EC 6.3.2.14). Catalysed by bifunctional isochorismate lyase / aryl carrier protein: AU37_02890; enterobactin synthetase component D / holo-[acyl-carrier protein] synthase: AU37_02825; 2,3-dihydroxybenzoate---[aryl-carrier protein] ligase: entE (AU37_02885); L-serine---[L-seryl-carrier protein] ligase: entF (AU37_02845).
- Phylloquinol <=> Phylloquinone. Phylloquinone + NADH + H+ <=> Phylloquinol + NAD+ (R03816, EC 1.6.5.2). Catalysed by NAD(P)H dehydrogenase (quinone): AU37_05055; NAD(P)H dehydrogenase (quinone): AU37_21550.
- L-Valine <=> 3-Methyl-2-oxobutanoic acid. L-Valine + Pyruvate <=> 3-Methyl-2-oxobutanoic acid + L-Alanine (R01215, EC 2.6.1.66). Catalysed by valine--pyruvate aminotransferase: avtA (AU37_18005); alanine-synthesizing transaminase: AU37_11705.
- 2-Oxoglutarate <=> Succinyl-CoA. 2-Oxoglutarate + CoA + NAD+ <=> Succinyl-CoA + CO2 + NADH + H+ (R08549, EC 1.2.1.105). Catalysed by 2-oxoglutarate dehydrogenase E1 component: AU37_03530; dihydrolipoyl dehydrogenase: AU37_00780; 2-oxoglutarate dehydrogenase E2 component (dihydrolipoamide succinyltransferase): AU37_03535.
- L-Glutamate <=> 2-Oxoglutarate. 2 L-Glutamate + NADP+ <=> L-Glutamine + 2-Oxoglutarate + NADPH + H+ (R00114, EC 1.4.1.13). Catalysed by glutamate synthase (NADPH) large chain: gltB (AU37_16320); glutamate synthase (NADPH) small chain: AU37_16325.
- L-Glutamate <=> L-Glutamyl 5-phosphate. ATP + L-Glutamate <=> ADP + L-Glutamyl 5-phosphate (R00239, EC 2.7.2.11). Catalysed by glutamate 5-kinase: AU37_01540.
- L-Glutamate <=> N-Acetyl-L-glutamate. Acetyl-CoA + L-Glutamate <=> CoA + N-Acetyl-L-glutamate (R00259, EC 2.3.1.1). Catalysed by amino-acid N-acetyltransferase: AU37_14410.
- N-Acetyl-L-glutamate <=> N-Acetyl-L-glutamate 5-phosphate. ATP + N-Acetyl-L-glutamate <=> ADP + N-Acetyl-L-glutamate 5-phosphate (R02649, EC 2.7.2.8). Catalysed by acetylglutamate kinase: AU37_20260.
- Uroporphyrinogen I <=> Coproporphyrinogen I. Uroporphyrinogen I <=> Coproporphyrinogen I + 4 CO2 (R04972, EC 4.1.1.37). Catalysed by uroporphyrinogen decarboxylase: hemE.
- Heme <=> Heme O. Heme + H2O + trans,trans-Farnesyl diphosphate <=> Heme O + Diphosphate (R07411, EC 2.5.1.141). Catalysed by heme o synthase: AU37_02145.
- 3-Phospho-D-glycerate <=> 3-Phospho-D-glyceroyl phosphate. ATP + 3-Phospho-D-glycerate <=> ADP + 3-Phospho-D-glyceroyl phosphate (R01512, EC 2.7.2.3). Catalysed by phosphoglycerate kinase: AU37_14810.
- 3-Phospho-D-glycerate <=> 3-Phosphonooxypyruvate. 3-Phospho-D-glycerate + NAD+ <=> 3-Phosphonooxypyruvate + NADH + H+ (R01513, EC 1.1.1.95). Catalysed by D-3-phosphoglycerate dehydrogenase / 2-oxoglutarate reductase: AU37_14775.
- L-Serine <=> Pyruvate. L-Serine <=> Pyruvate + Ammonia (R00220, EC 4.3.1.17, 4.3.1.19). Catalysed by L-serine dehydratase: AU37_06220, AU37_11075, AU37_14305, AU37_15890; threonine dehydratase: AU37_15910, AU37_19150.
- L-Serine <=> O-Phospho-L-serine. O-Phospho-L-serine + H2O <=> L-Serine + Orthophosphate (R00582, EC 3.1.3.3). Catalysed by phosphoserine phosphatase: serB (AU37_22390).
- O-Phospho-L-serine <=> 3-Phosphonooxypyruvate. O-Phospho-L-serine + 2-Oxoglutarate <=> 3-Phosphonooxypyruvate + L-Glutamate (R04173, EC 2.6.1.52). Catalysed by phosphoserine aminotransferase: AU37_04560.
- L-Cystathionine <=> L-Homocysteine. L-Cystathionine + H2O <=> L-Homocysteine + Ammonia + Pyruvate (R01286, EC 4.4.1.13). Catalysed by cysteine-S-conjugate beta-lyase: AU37_15280; cysteine-S-conjugate beta-lyase: AU37_07735.
- L-Homocysteine <=> L-Methionine. 5-Methyltetrahydrofolate + L-Homocysteine <=> Tetrahydrofolate + L-Methionine (R00946, EC 2.1.1.13). Catalysed by 5-methyltetrahydrofolate--homocysteine methyltransferase: metH (AU37_20575).
- 2-(2'-Methylthio)ethylmalic acid <=> 3-(2'-Methylthio)ethylmalic acid (R08620, EC 4.2.1.170). Catalysed by 3-isopropylmalate/(R)-2-methylmalate dehydratase large subunit: AU37_00560, AU37_01585.
- 2-Oxo-5-methylthiopentanoic acid <=> Homomethionine. 2-Oxo-5-methylthiopentanoic acid + L-Amino acid <=> Homomethionine + 2-Oxo acid (R08622, EC 2.6.1.-). Catalysed by branched-chain amino acid aminotransferase: AU37_19140.
- L-Homocysteine <=> L-Methionine. 5-Methyltetrahydropteroyltri-L-glutamate + L-Homocysteine <=> Tetrahydropteroyltri-L-glutamate + L-Methionine (R04405, EC 2.1.1.14). Catalysed by 5-methyltetrahydropteroyltriglutamate--homocysteine methyltransferase: AU37_19430.
- D-Glycerate <=> 2-Phospho-D-glycerate. D-Glycerate + ATP <=> 2-Phospho-D-glycerate + ADP (R08572, EC 2.7.1.165). Catalysed by glycerate 2-kinase: AU37_02575, AU37_12545, AU37_14250, AU37_15920.
- 2-Phospho-D-glycerate <=> Phosphoenolpyruvate. 2-Phospho-D-glycerate <=> Phosphoenolpyruvate + H2O (R00658, EC 4.2.1.11). Catalysed by enolase 1/2/3: eno (AU37_14185).
- 2-Phospho-D-glycerate <=> 3-Phospho-D-glycerate (R01518, EC 5.4.2.11, 5.4.2.12). Catalysed by 2,3-bisphosphoglycerate-dependent phosphoglycerate mutase: gpmA (AU37_03720); 2,3-bisphosphoglycerate-independent phosphoglycerate mutase: AU37_18200; 2,3-bisphosphoglycerate-dependent phosphoglycerate mutase: AU37_22425.
- Ammonia <=> Carbamoyl phosphate. ATP + Ammonia + HCO3- <=> ADP + Carbamoyl phosphate + H2O (R00150, EC 2.7.2.2). Catalysed by carbamate kinase: AU37_02610, AU37_21775.
- Ammonia <=> L-Glutamine. L-Glutamine + H2O <=> L-Glutamate + Ammonia (R00256, EC 3.5.1.2, 6.3.5.5). Catalysed by glutaminase: AU37_07880; carbamoyl-phosphate synthase large subunit: carB; carbamoyl-phosphate synthase small subunit: AU37_00325.
- L-Proline <=> (S)-1-Pyrroline-5-carboxylate. L-Proline + NAD+ <=> (S)-1-Pyrroline-5-carboxylate + NADH + H+ (R01248, EC 1.5.1.2). Catalysed by pyrroline-5-carboxylate reductase: AU37_01870.
- L-Proline <=> (S)-1-Pyrroline-5-carboxylate. L-Proline + NADP+ <=> (S)-1-Pyrroline-5-carboxylate + NADPH + H+ (R01251, EC 1.5.1.2). Catalysed by pyrroline-5-carboxylate reductase: AU37_01870.
- L-Proline <=> (S)-1-Pyrroline-5-carboxylate. L-Proline + Quinone <=> (S)-1-Pyrroline-5-carboxylate + Hydroquinone (R01253, EC 1.5.5.2). Catalysed by RHH-type transcriptional regulator, proline utilization regulon repressor / proline dehydrogenase / delta 1-pyrroline-5-carboxylate dehydrogenase: putA (AU37_05075).
- ATP + Glycerol <=> ADP + sn-Glycerol 3-phosphate (R00847, EC 2.7.1.30). Catalysed by glycerol kinase: glpK (AU37_20050).
- Links Glycerol and Glycerone. Glycerol + NAD+ <=> Glycerone + NADH + H+ (R01034, EC 1.1.1.6). Catalysed by glycerol dehydrogenase: gldA (AU37_17300), gldA (AU37_20195).
- Phosphatidate <=> CDP-diacylglycerol. CDP-diacylglycerol + H2O <=> CMP + Phosphatidate (R01797, EC 3.6.1.26). Catalysed by CDP-diacylglycerol pyrophosphatase: AU37_19940.
- CDP-diacylglycerol <=> Phosphatidylserine. CDP-diacylglycerol + L-Serine <=> CMP + Phosphatidylserine (R01800, EC 2.7.8.8). Catalysed by CDP-diacylglycerol---serine O-phosphatidyltransferase: pssA (AU37_13070).
- Phosphatidylserine <=> Phosphatidylethanolamine. Phosphatidylserine <=> Phosphatidylethanolamine + CO2 (R02055, EC 4.1.1.65). Catalysed by phosphatidylserine decarboxylase: psd (AU37_21280).
- Phosphatidate <=> CDP-diacylglycerol. CTP + Phosphatidate <=> Diphosphate + CDP-diacylglycerol (R01799, EC 2.7.7.41). Catalysed by phosphatidate cytidylyltransferase: cdsA (AU37_01135).
- Phosphatidate <=> 1-Acyl-sn-glycerol 3-phosphate. Phosphatidate + CoA <=> 1-Acyl-sn-glycerol 3-phosphate + Acyl-CoA (R02241, EC 2.3.1.51). Catalysed by 1-acyl-sn-glycerol-3-phosphate acyltransferase: AU37_15345.
- 1,2-Diacyl-sn-glycerol <=> Phosphatidate. ATP + 1,2-Diacyl-sn-glycerol <=> ADP + Phosphatidate (R02240, EC 2.7.1.107). Catalysed by diacylglycerol kinase (ATP): AU37_20725.
- Phosphatidylcholine <=> (9Z,12Z,15Z)-Octadecatrienoic acid. Phosphatidylcholine + H2O <=> 1-Acyl-sn-glycero-3-phosphocholine + (9Z,12Z,15Z)-Octadecatrienoic acid (R07859, EC 3.1.1.4). Catalysed by phospholipase A1/A2: AU37_19390.
